One subsystem of bin16.mdl (vicru93/Community-scale-metabolic-modelling-in-AD), a genome-scale metabolic model of an organism or community that the file does not name: 3 reactions.
The model file names no subsystems; reactions are grouped by the subsystem or pathway that their identifiers have in BiGG, VMH, KEGG or MetaCyc, so a group may be only a fragment of its pathway.

1. D-threo-2,4-diaminopentanoate:NAD+ oxidoreductase (deaminating), EC 1.4.1.12
   2-Amino-4-oxopentanoate + NADH + NH3 + H+ → H2O + NAD + 2,4-Diaminopentanoate  (cytosol)

2. D-Ornithine 4,5-aminomutase, EC 5.4.3.5
   2,4-Diaminopentanoate → D-Ornithine  (cytosol)

3. ornithine racemase, EC 5.1.1.12, 5.1.1.10, 5.1.1.9
   D-Ornithine → Ornithine  (cytosol)

Subsystem: D-Arginine and D-ornithine metabolism